Model Exported from COBRA Toolbox (emilpaulitz/PCM): MetaCyc:uracil degradation I (reductive)
Organism: Arabidopsis thaliana
3 reactions and 1 gene.

- NADP+ + 5,6-Dihydrouracil <-> NADPH + H+, proton + Uracil in the chloroplast. 5,6-Dihydrouracil:NADP+ oxidoreductase (EC 1.3.1.2), encoded by PYD1 [At3g17810].
- H2O, water + H+, proton + 3-Ureidopropionate -> CO2, carbon dioxide + Ammonia + beta-Alanine in the chloroplast. 3-ureidopropanoate amidohydrolase (EC 3.5.1.6), encoded by unknown gene. Evidence and GPR from Uniprot or BRENDA
- H2O, water + 5,6-Dihydrouracil <-> 3-Ureidopropionate in the chloroplast. 5,6-dihydrouracil amidohydrolase (EC 3.5.2.2), encoded by unknown gene. Evidence and GPR from Uniprot or BRENDA